1547597.7 (emmamglass/ProbioticsAndWomensHealth): Chloroalkane and chloroalkene degradation
Organism: Sanguibacteroides justesenii
3 reactions and 3 genes.
The model file names no subsystems; reactions are grouped by the subsystem or pathway that their identifiers have in BiGG, VMH, KEGG or MetaCyc, so a group may be only a fragment of its pathway.
Identifiers like cni:Calni_0684 are KEGG genes, often of other species, which seem to stand in for this genome's matching genes.

reaction | equation | compartment | EC | gene rule | PMID
Reduced Ferredoxin:Acetylene Oxidoreductase (Atp-Hydrolysing) | Ethyne + H2O + ATP + H+ + Reducedferredoxin <-> Ethylene + ADP + Phosphate + Oxidizedferredoxin | cytosol | 1.18.6.1 | cni:Calni_0684 or blab:EYS05_10025 | -
rxn06890 | cis-3-Chloroallyl aldehyde + H2O -> cis-3-Chloroacrylic acid + 3 H+ | cytosol | 1.2.1.3 | buy:D8S85_09550 | -
Chloroacetaldehyde:NAD+ oxidoreductase | 2-Chloroethanal + H2O + NAD <-> Chloroacetic acid + NADH + 2 H+ | cytosol | 1.2.1.-, 1.2.1.3 | buy:D8S85_09550 | -

Genes: cni:Calni_0684, blab:EYS05_10025, buy:D8S85_09550